AGORA2 Bifidobacterium breve NCFB 2258: Tyrosine metabolism
Organism: Bifidobacterium breve NCFB 2258
3 reactions and 9 genes.

1. Arogenate dehydrogenase (NAD+) (L_AROND), EC 1.3.1.43
   L-Arogenate + NAD+ <-> CO2 + NADH + L-tyrosine  (cytosol)
   Genes: B2258_RS05930
   MetaNetX MNXR7251

2. Arogenate dehydrogenase (NADP+) (L_ARONR), EC 1.3.1.78
   L-Arogenate + NADP+ <-> CO2 + NADPH + L-tyrosine  (cytosol)
   Genes: B2258_RS05930
   MetaNetX MNXR8606

3. Tyrosine Transaminase (TYRTA), EC 2.6.1.1, 2.6.1.5, 2.6.1.57, 2.6.1.9
   2-Oxoglutarate + L-tyrosine <-> 3-(4-hydroxyphenyl)pyruvate + L-glutamate  (cytosol)
   Genes: (B2258_RS07195 or B2258_RS08820 or B2258_RS04835 or B2258_RS04775 or B2258_RS02510 or B2258_RS02785 or B2258_RS06595) or B2258_RS04775 or (B2258_RS06310 and unknown gene)
   KEGG R00734; MetaNetX MNXR105000

Genes: B2258_RS05930, B2258_RS07195, B2258_RS08820, B2258_RS04835, B2258_RS04775, B2258_RS02510, B2258_RS02785, B2258_RS06595, B2258_RS06310